Chlorocyclohexane and chlorobenzene degradation - Haloferax volcanii DS2
KEGG pathway hvo00361
Organism: Haloferax volcanii DS2 (Prokaryotes > Archaea > Methanobacteriota > Haloferax)
The steps and any description are KEGG's general ones. This genome's genes are matched to them by orthology.
Class: Metabolism > Xenobiotics biodegradation and metabolism

Reactions
* Chloroacetic acid => Glycolate. Chloroacetic acid + H2O <=> Glycolate + Hydrochloric acid (R05287, EC 3.8.1.2). Catalysed by 2-haloacid dehalogenase: hadL (HVO_2389).
* 4-Chlorocatechol => 5-Chloro-2-hydroxymuconic semialdehyde. 4-Chlorocatechol + Oxygen <=> 5-Chloro-2-hydroxymuconic semialdehyde (R05406, EC 1.13.11.2). Catalysed by catechol 2,3-dioxygenase: HVO_0425.
